NAD Metabolism in Arcobacter cryaerophilus L406
Subsystem of EMBL GEMs Arcobacter cryaerophilus L406, a genome-scale metabolic model of Arcobacter cryaerophilus L406. It holds 4 reactions and 1 gene.
The model file names no subsystems; reactions are grouped by the subsystem or pathway that their identifiers have in BiGG, VMH, KEGG or MetaCyc, so a group may be only a fragment of its pathway.

- H2O + NMN => Phosphate + N Ribosylnicotinamide C11H15N2O5 in the cytosol. Nicotinamide ribonucleotide phosphohydrolase (EC 3.1.3.5), encoded by WP_066221344.1.
- Phosphate + N Ribosylnicotinamide C11H15N2O5 <=> H+ + Nicotinamide + Alpha-D-Ribose 1-phosphate in the cytosol. Purine nucleoside phosphorylase (EC 2.4.2.1), no gene assigned.
- H+ + Nicotinate + Alpha-D-Ribose 1-phosphate => Phosphate + Nicotinate D-ribonucleoside in the cytosol. Nucleotide phosphatase (EC 2.4.2.1), no gene assigned.
- ATP + Nicotinate D-ribonucleoside => ADP + H+ + Nicotinate D-ribonucleotide in the cytosol. Nicotinate D-ribonucleotide synthase (ATP) (EC 2.7.1.173), no gene assigned.